One subsystem of 195.3313 (emmamglass/PATHGENN), a genome-scale metabolic model of Campylobacter coli: 7 reactions and 8 genes.
The model file names no subsystems; reactions are grouped by the subsystem or pathway that their identifiers have in BiGG, VMH, KEGG or MetaCyc, so a group may be only a fragment of its pathway.
Identifiers like bhm:D558_0941 are KEGG genes, often of other species, which seem to stand in for this genome's matching genes.

- (S)-Mandelate + FMN <=> Benzoylformate + FMNH2 in the cytosol. (S)-2-Hydroxy-2-Phenylacetate:Acceptor 2-Oxidoreductase (EC 1.1.99.31), encoded by bhm:D558_0941.
- Benzamide + H2O => NH3 + Benzoate in the cytosol. Acylamide aminohydrolase (EC 3.5.1.4), encoded by lagg:B0E33_10030 or vei:Veis_0353.
- Cyanobenzene + 2 H2O <=> NH3 + Benzoate in the cytosol. Nitrile aminohydrolase (EC 3.5.5.1), encoded by ccc:G157_03665.
- Vanillin + H2O + NAD <=> Vanillate + NADH + 2 H+ in the cytosol. vanillin:NAD oxidoreductase (EC 1.2.1.67), encoded by phr:C6569_00880.
- 4-Hydroxybenzoate + H+ => Phenol + CO2 in the cytosol. 4-Hydroxybenzoate Carboxy-Lyase (Phenol-Forming) (EC 4.1.1.61), encoded by ccc:G157_05080.
- Benzoyl phosphate + H2O => Phosphate + H+ + Benzoate in the cytosol. Benzoyl phosphate phosphohydrolase (EC 3.6.1.7), encoded by laca:LAC1533_1324.
- 4-Nitrophenyl phosphate + H2O <=> PNP + Phosphate in the cytosol. 4-Nitrophenylphosphatase (EC 3.1.3.1, 3.1.3.2, 3.1.3.41), encoded by trd:THERU_05875.

Subsystem: Aminobenzoate degradation